One subsystem of Path2Models BMID000000142845, a genome-scale metabolic model of Marinobacter adhaerens (strain HP15): 10 reactions and 9 genes.
The model assigns no subsystems; reactions are grouped by the KEGG pathway of their KEGG reaction, so a group may be only a fragment of its pathway. Arrows are two-way because the pipeline did not curate directions.

- H2O + Thiamine ⇌ H(+) + 4-amino-5-hydroxymethyl-2-methylpyrimidine + 5-(2-hydroxyethyl)-4-methylthiazole in the intracellular. Thiamin hydrolase (EC 3.5.99.2), encoded by HP15_2778. KEGG R02133.
- 4-amino-5-hydroxymethyl-2-methylpyrimidine ⇌ 5-amino-1-(5-phosphonato-D-ribosyl)imidazol-3-ium in the intracellular. R03472, encoded by HP15_453. KEGG R03472.
- H(+) + ADP + 4-amino-2-methyl-5-phosphonatomethylpyrimidine(2-) ⇌ ATP + 4-amino-5-hydroxymethyl-2-methylpyrimidine in the intracellular. ATP:4-amino-5-hydroxymethyl-2-methylpyrimidine 5-phosphotransferase (EC 2.7.1.49), encoded by HP15_349. KEGG R03471.
- L-cysteine zwitterion + [Enzyme]-cysteine ⇌ L-alanine zwitterion + [Enzyme]-S-sulfanylcysteine in the intracellular. L-cysteine:[ThiI] sulfurtransferase (EC 2.8.1.7), encoded by HP15_1488 or HP15_2987. KEGG R07460.
- [Enzyme]-S-sulfanylcysteine + C15813 ⇌ C15814 in the intracellular. R07461, encoded by HP15_3407. KEGG R07461.
- 2-Methyl-4-amino-5-hydroxymethylpyrimidine diphosphate + ADP ⇌ ATP + 4-amino-2-methyl-5-phosphonatomethylpyrimidine(2-) in the intracellular. ATP:4-amino-2-methyl-5-phosphomethylpyrimidine phosphotransferase (EC 2.7.4.7), encoded by HP15_349. KEGG R04509.
- H(+) + 2-Methyl-4-amino-5-hydroxymethylpyrimidine diphosphate + 4-methyl-5-(2-phosphonatooxyethyl)thiazole(2-) ⇌ diphosphate(3-) + thiamine(1+) monophosphate(2-) in the intracellular. 2-methyl-4-amino-5-hydroxymethylpyrimidine-diphosphate:4-methyl-5-(2-phosphoethyl)-thiazole 2-methyl-4-aminopyridine-5-methenyltransferase (EC 2.5.1.3), encoded by HP15_348. KEGG R03223.
- ATP + thiamine(1+) monophosphate(2-) ⇌ ADP + Thiamine diphosphate in the intracellular. ATP:thiamin-phosphate phosphotransferase (EC 2.7.4.16), encoded by HP15_496. KEGG R00617.
- H2O + Thiamine diphosphate ⇌ H(+) + thiamine(1+) monophosphate(2-) + phosphate in the intracellular. Thiamin diphosphate phosphohydrolase (EC 3.6.1.15), encoded by HP15_496. KEGG R00615.
- H(+) + pyruvate + D-glyceraldehyde 3-phosphate ⇌ CO(2) + 1-deoxy-D-xylulose 5-phosphate(2-) in the intracellular. 1-Deoxy-D-xylulose-5-phosphate pyruvate-lyase (carboxylating) (EC 2.2.1.7), encoded by HP15_580. KEGG R05636.

Genes: HP15_496, HP15_2778, HP15_3407, HP15_1488, HP15_2987, HP15_453, HP15_349, HP15_348, HP15_580

Subsystem: Thiamine metabolism